Benzoate degradation in Chamaesiphon minutus PCC 6605
Subsystem of Path2Models BMID000000142669, a genome-scale metabolic model of Chamaesiphon minutus PCC 6605. It holds 1 reaction and 1 gene.
The model assigns no subsystems; reactions are grouped by the KEGG pathway of their KEGG reaction, so a group may be only a fragment of its pathway. Arrows are two-way because the pipeline did not curate directions.

1. R03966, EC 5.3.2.-, 5.3.2.6
   (3E)-2-oxohex-3-enedioate ⇌ (3E)-2-oxohex-3-enedioate  (intracellular)
   Genes: Cha6605_2167